One subsystem of ecoli_cf_base (nlarusstone/cf_fba), a genome-scale metabolic model of Escherichia coli str. K-12 substr. MG1655: 134 reactions and 53 genes.
The model file names no subsystems; reactions are grouped by the subsystem or pathway that their identifiers have in BiGG, VMH, KEGG or MetaCyc, so a group may be only a fragment of its pathway.

reaction | equation | compartment | EC | gene rule | PMID
3-oxoacyl-[acyl-carrier-protein] reductase (n-C4:0) | Acetoacetyl-ACP + H+ + NADPH <=> (3R)-3-Hydroxyacyl-[acyl-carrier protein] + NADP+ | cytoplasm | 1.1.1.100 | fabG [b1093] | -
3-hydroxyacyl-[acyl-carrier-protein] dehydratase (n-C4:0) | (3R)-3-Hydroxyacyl-[acyl-carrier protein] => But-2-enoyl-[acyl-carrier protein] + H2O | cytoplasm | 4.2.1.58 | fabA [b0954] or fabZ [b0180] | -
enoyl-[acyl-carrier-protein] reductase (NADH) (n-C4:0) | But-2-enoyl-[acyl-carrier protein] + H+ + NADH => Butyryl-ACP (n-C4:0ACP) + NAD+ | cytoplasm | 2.3.1.- | fabI [b1288] | -
3-oxoacyl-[acyl-carrier-protein] synthase (n-C6:0) | Butyryl-ACP (n-C4:0ACP) + H+ + Malonyl-[acyl-carrier protein] => 3-Oxohexanoyl-[acyl-carrier protein] + acyl carrier protein + CO2 | cytoplasm | 2.3.1.86 | fabF [b1095] or fabB [b2323] | -
3-oxoacyl-[acyl-carrier-protein] reductase (n-C6:0) | 3-Oxohexanoyl-[acyl-carrier protein] + H+ + NADPH <=> (R)-3-Hydroxyhexanoyl-[acyl-carrier protein] + NADP+ | cytoplasm | 1.1.1.100, 2.3.1.-, 2.3.1.85 | fabG [b1093] | -
3-hydroxyacyl-[acyl-carrier-protein] dehydratase (n-C6:0) | (R)-3-Hydroxyhexanoyl-[acyl-carrier protein] => H2O + trans-Hex-2-enoyl-[acyl-carrier protein] | cytoplasm | 2.3.1.-, 2.3.1.85, 2.3.1.86 | fabA [b0954] or fabZ [b0180] | -
enoyl-[acyl-carrier-protein] reductase (NADH) (n-C6:0) | H+ + NADH + trans-Hex-2-enoyl-[acyl-carrier protein] => Hexanoyl-ACP (n-C6:0ACP) + NAD+ | cytoplasm | 2.3.1.- | fabI [b1288] | -
3-oxoacyl-[acyl-carrier-protein] synthase (n-C8:0) | H+ + Hexanoyl-ACP (n-C6:0ACP) + Malonyl-[acyl-carrier protein] => 3-Oxooctanoyl-[acyl-carrier protein] + acyl carrier protein + CO2 | cytoplasm | 2.3.1.86 | fabB [b2323] or fabF [b1095] | -
3-oxoacyl-[acyl-carrier-protein] reductase (n-C8:0) | 3-Oxooctanoyl-[acyl-carrier protein] + H+ + NADPH <=> (R)-3-Hydroxyoctanoyl-[acyl-carrier protein] + NADP+ | cytoplasm | 1.1.1.100, 2.3.1.-, 2.3.1.85 | fabG [b1093] | -
3-hydroxyacyl-[acyl-carrier-protein] dehydratase (n-C8:0) | (R)-3-Hydroxyoctanoyl-[acyl-carrier protein] => H2O + trans-Oct-2-enoyl-[acyl-carrier protein] | cytoplasm | 2.3.1.-, 2.3.1.85, 2.3.1.86 | fabA [b0954] or fabZ [b0180] | -
enoyl-[acyl-carrier-protein] reductase (NADH) (n-C8:0) | H+ + NADH + trans-Oct-2-enoyl-[acyl-carrier protein] => NAD+ + Octanoyl-ACP (n-C8:0ACP) | cytoplasm | 2.3.1.- | fabI [b1288] | -
3-oxoacyl-[acyl-carrier-protein] synthase (n-C10:0) | H+ + Malonyl-[acyl-carrier protein] + Octanoyl-ACP (n-C8:0ACP) => 3-Oxodecanoyl-[acyl-carrier protein] + acyl carrier protein + CO2 | cytoplasm | 2.3.1.86 | fabB [b2323] or fabF [b1095] | -
3-oxoacyl-[acyl-carrier-protein] reductase (n-C10:0) | 3-Oxodecanoyl-[acyl-carrier protein] + H+ + NADPH <=> (R)-3-Hydroxydecanoyl-[acyl-carrier protein] + NADP+ | cytoplasm | 1.1.1.100, 2.3.1.-, 2.3.1.85 | fabG [b1093] | -
3-hydroxyacyl-[acyl-carrier-protein] dehydratase (n-C10:0) | (R)-3-Hydroxydecanoyl-[acyl-carrier protein] => H2O + trans-Dec-2-enoyl-[acyl-carrier protein] | cytoplasm | 2.3.1.-, 2.3.1.85, 2.3.1.86 | fabA [b0954] or fabZ [b0180] | -
enoyl-[acyl-carrier-protein] reductase (NADH) (n-C10:0) | H+ + NADH + trans-Dec-2-enoyl-[acyl-carrier protein] => Decanoyl-ACP (n-C10:0ACP) + NAD+ | cytoplasm | 2.3.1.- | fabI [b1288] | -
3-oxoacyl-[acyl-carrier-protein] synthase (n-C12:0) | Decanoyl-ACP (n-C10:0ACP) + H+ + Malonyl-[acyl-carrier protein] => 3-Oxododecanoyl-[acyl-carrier protein] + acyl carrier protein + CO2 | cytoplasm | 2.3.1.86 | fabF [b1095] or fabB [b2323] | -
3-oxoacyl-[acyl-carrier-protein] reductase (n-C12:0) | 3-Oxododecanoyl-[acyl-carrier protein] + H+ + NADPH <=> (R)-3-Hydroxydodecanoyl-[acyl-carrier protein] + NADP+ | cytoplasm | 1.1.1.100, 2.3.1.-, 2.3.1.85 | fabG [b1093] | -
3-hydroxyacyl-[acyl-carrier-protein] dehydratase (n-C12:0) | (R)-3-Hydroxydodecanoyl-[acyl-carrier protein] => H2O + trans-Dodec-2-enoyl-[acyl-carrier protein] | cytoplasm | 2.3.1.-, 2.3.1.85, 2.3.1.86 | fabZ [b0180] or fabA [b0954] | -
enoyl-[acyl-carrier-protein] reductase (NADH) (n-C12:0) | H+ + NADH + trans-Dodec-2-enoyl-[acyl-carrier protein] => Dodecanoyl-ACP (n-C12:0ACP) + NAD+ | cytoplasm | 2.3.1.- | fabI [b1288] | -
3-oxoacyl-[acyl-carrier-protein] synthase (n-C14:0) | Dodecanoyl-ACP (n-C12:0ACP) + H+ + Malonyl-[acyl-carrier protein] => 3-Oxotetradecanoyl-[acyl-carrier protein] + acyl carrier protein + CO2 | cytoplasm | 2.3.1.86 | fabB [b2323] or fabF [b1095] | -
3-oxoacyl-[acyl-carrier-protein] reductase (n-C14:0) | 3-Oxotetradecanoyl-[acyl-carrier protein] + H+ + NADPH <=> (R)-3-Hydroxytetradecanoyl-[acyl-carrier protein] + NADP+ | cytoplasm | 1.1.1.100, 2.3.1.-, 2.3.1.85 | fabG [b1093] | -
3-hydroxyacyl-[acyl-carrier-protein] dehydratase (n-C14:0) | (R)-3-Hydroxytetradecanoyl-[acyl-carrier protein] => H2O + trans-Tetradec-2-enoyl-[acyl-carrier protein] | cytoplasm | 2.3.1.-, 2.3.1.85, 2.3.1.86 | fabA [b0954] or fabZ [b0180] | -
enoyl-[acyl-carrier-protein] reductase (NADH) (n-C14:0) | H+ + NADH + trans-Tetradec-2-enoyl-[acyl-carrier protein] => Myristoyl-ACP (n-C14:0ACP) + NAD+ | cytoplasm | 2.3.1.- | fabI [b1288] | -
3-oxoacyl-[acyl-carrier-protein] synthase (n-C16:0) | H+ + Malonyl-[acyl-carrier protein] + Myristoyl-ACP (n-C14:0ACP) => 3-Oxohexadecanoyl-[acyl-carrier protein] + acyl carrier protein + CO2 | cytoplasm | 2.3.1.86 | fabB [b2323] or fabF [b1095] | -
3-oxoacyl-[acyl-carrier-protein] reductase (n-C16:0) | 3-Oxohexadecanoyl-[acyl-carrier protein] + H+ + NADPH <=> R-3-hydroxypalmitoyl-[acyl-carrier protein] + NADP+ | cytoplasm | 1.1.1.100, 2.3.1.-, 2.3.1.85 | fabG [b1093] | -
3-hydroxyacyl-[acyl-carrier-protein] dehydratase (n-C16:0) | R-3-hydroxypalmitoyl-[acyl-carrier protein] => H2O + trans-Hexadec-2-enoyl-[acyl-carrier protein] | cytoplasm | 2.3.1.-, 2.3.1.85, 2.3.1.86 | fabA [b0954] or fabZ [b0180] | -
enoyl-[acyl-carrier-protein] reductase (NADH) (n-C16:0) | H+ + NADH + trans-Hexadec-2-enoyl-[acyl-carrier protein] => NAD+ + Palmitoyl-ACP (n-C16:0ACP) | cytoplasm | 1.3.1.9 | fabI [b1288] | -
3-oxoacyl-[acyl-carrier-protein] synthase (n-C18:0) | H+ + Malonyl-[acyl-carrier protein] + Palmitoyl-ACP (n-C16:0ACP) => 3-Oxooctadecanoyl-[acyl-carrier protein] + acyl carrier protein + CO2 | cytoplasm | 2.3.1.41 | fabF [b1095] or fabB [b2323] | -
3-oxoacyl-[acyl-carrier-protein] reductase (n-C18:0) | 3-Oxooctadecanoyl-[acyl-carrier protein] + H+ + NADPH <=> (R)-3-Hydroxyoctadecanoyl-[acyl-carrier protein] + NADP+ | cytoplasm | 1.1.1.100 | fabG [b1093] | -
3-hydroxyacyl-[acyl-carrier-protein] dehydratase (n-C18:0) | (R)-3-Hydroxyoctadecanoyl-[acyl-carrier protein] => H2O + trans-octadec-2-enoyl-[acyl-carrier protein] | cytoplasm | 2.3.1.-, 4.2.1.-, 4.2.1.61 | fabA [b0954] or fabZ [b0180] | -
enoyl-[acyl-carrier-protein] reductase (NADH) (n-C18:0) | H+ + NADH + trans-octadec-2-enoyl-[acyl-carrier protein] => NAD+ + Octadecanoyl-ACP (n-C18:0ACP) | cytoplasm | 1.3.1.9 | fabI [b1288] | -
enoyl-[acyl-carrier-protein] reductase (NADPH) (n-C18:0) | H+ + NADPH + trans-octadec-2-enoyl-[acyl-carrier protein] => NADP+ + Octadecanoyl-ACP (n-C18:0ACP) | cytoplasm | 1.3.1.10 | fabI [b1288] | -
acyl-[acyl-carrier-protein] synthetase (n-C14:0) | acyl carrier protein + ATP + tetradecanoate (n-C14:0) => AMP + Myristoyl-ACP (n-C14:0ACP) + Diphosphate | cytoplasm | 6.2.1.20 | aas [b2836] and acpP [b1094] | -
fatty-acyl-ACP hydrolase | H2O + Myristoyl-ACP (n-C14:0ACP) => acyl carrier protein + H+ + tetradecanoate (n-C14:0) | cytoplasm | 3.1.2.14 | acpH [b0404] | -
acyl-[acyl-carrier-protein] synthetase  (n-C14:1) | acyl carrier protein + ATP + tetradecenoate (n-C14:1) => AMP + Diphosphate + cis-tetradec-7-enoyl-[acyl-carrier protein] (n-C14:1) | cytoplasm | 6.2.1.20 | aas [b2836] and acpP [b1094] | -
3-oxoacyl-[acyl-carrier-protein] synthase (n-C16:1) | H+ + Malonyl-[acyl-carrier protein] + cis-tetradec-7-enoyl-[acyl-carrier protein] (n-C14:1) => 3-oxo-cis-palm-9-eoyl-[acyl-carrier protein] + acyl carrier protein + CO2 | cytoplasm | 2.3.1.41 | fabB [b2323] | -
3-oxoacyl-[acyl-carrier-protein] reductase (n-C16:1) | 3-oxo-cis-palm-9-eoyl-[acyl-carrier protein] + H+ + NADPH => (R)-3-hydroxy-cis-palm-9-eoyl-[acyl-carrier protein] + NADP+ | cytoplasm | 1.1.1.100 | fabG [b1093] | -
3-hydroxyacyl-[acyl-carrier-protein] dehydratase (n-C16:1) | (R)-3-hydroxy-cis-palm-9-eoyl-[acyl-carrier protein] => H2O + trans-3-cis-9-palmitoleoyl-[acyl-carrier protein] | cytoplasm | 4.2.1.61 | fabZ [b0180] or fabA [b0954] | -
enoyl-[acyl-carrier-protein] reductase (NADH) (n-C16:1) | H+ + NADH + trans-3-cis-9-palmitoleoyl-[acyl-carrier protein] => cis-hexadec-9-enoyl-[acyl-carrier protein] (n-C16:1) + NAD+ | cytoplasm | 1.3.1.9 | fabI [b1288] | -
3-oxoacyl-[acyl-carrier-protein] synthase (n-C18:1) | H+ + cis-hexadec-9-enoyl-[acyl-carrier protein] (n-C16:1) + Malonyl-[acyl-carrier protein] => 3-oxo-cis-vacc-11-enoyl-[acyl-carrier protein] + acyl carrier protein + CO2 | cytoplasm | 2.3.1.179 | fabF [b1095] | -
3-oxoacyl-[acyl-carrier-protein] reductase (n-C18:1) | 3-oxo-cis-vacc-11-enoyl-[acyl-carrier protein] + H+ + NADPH => (R)-3-hydroxy-cis-vacc-11-enoyl-[acyl-carrier protein] + NADP+ | cytoplasm | 1.1.1.100 | fabG [b1093] | -
3-hydroxyacyl-[acyl-carrier-protein] dehydratase (n-C18:1) | (R)-3-hydroxy-cis-vacc-11-enoyl-[acyl-carrier protein] => H2O + trans-3-cis-11-vacceoyl-[acyl-carrier protein] | cytoplasm | 4.2.1.61 | fabA [b0954] or fabZ [b0180] | -
enoyl-[acyl-carrier-protein] reductase (NADH) (n-C18:1) | H+ + NADH + trans-3-cis-11-vacceoyl-[acyl-carrier protein] => NAD+ + cis-octadec-11-enoyl-[acyl-carrier protein] (n-C18:1) | cytoplasm | 1.3.1.9 | fabI [b1288] | -
enoyl-[acyl-carrier-protein] reductase (NADPH) (n-C18:1) | H+ + NADPH + trans-3-cis-11-vacceoyl-[acyl-carrier protein] => NADP+ + cis-octadec-11-enoyl-[acyl-carrier protein] (n-C18:1) | cytoplasm | 1.3.1.10 | fabI [b1288] | -
acyl-[acyl-carrier-protein] synthetase  (n-C16:0) | acyl carrier protein + ATP + Hexadecanoate (n-C16:0) => AMP + Palmitoyl-ACP (n-C16:0ACP) + Diphosphate | cytoplasm | 6.2.1.20 | aas [b2836] and acpP [b1094] | -
fatty-acyl-ACP hydrolase | H2O + Palmitoyl-ACP (n-C16:0ACP) => acyl carrier protein + H+ + Hexadecanoate (n-C16:0) | cytoplasm | 3.1.2.14 | acpH [b0404] | -
acyl-[acyl-carrier-protein] synthetase  (n-C16:1) | acyl carrier protein + ATP + Hexadecenoate (n-C16:1) => AMP + cis-hexadec-9-enoyl-[acyl-carrier protein] (n-C16:1) + Diphosphate | cytoplasm | - | aas [b2836] and acpP [b1094] | -
fatty-acyl-ACP hydrolase | H2O + cis-hexadec-9-enoyl-[acyl-carrier protein] (n-C16:1) => acyl carrier protein + H+ + Hexadecenoate (n-C16:1) | cytoplasm | 3.1.2.14 | acpH [b0404] | -
acyl-[acyl-carrier-protein] synthetase  (n-C18:1) | acyl carrier protein + ATP + octadecenoate (n-C18:1) => AMP + cis-octadec-11-enoyl-[acyl-carrier protein] (n-C18:1) + Diphosphate | cytoplasm | - | aas [b2836] and acpP [b1094] | -
acyl-[acyl-carrier-protein] synthetase  (n-C18:0) | acyl carrier protein + ATP + octadecanoate (n-C18:0) => AMP + Octadecanoyl-ACP (n-C18:0ACP) + Diphosphate | cytoplasm | 6.2.1.20 | aas [b2836] and acpP [b1094] | -
acyl-[acyl-carrier-protein] synthetase  (n-C12:0) | acyl carrier protein + ATP + Dodecanoate (n-C12:0) => AMP + Dodecanoyl-ACP (n-C12:0ACP) + Diphosphate | cytoplasm | 6.2.1. | aas [b2836] and acpP [b1094] | -
fatty-acyl-ACP hydrolase | Dodecanoyl-ACP (n-C12:0ACP) + H2O => acyl carrier protein + Dodecanoate (n-C12:0) + H+ | cytoplasm | 3.1.2.21 | acpH [b0404] | -
acyl-[acyl-carrier-protein] synthetase  (n-C10:0) | acyl carrier protein + ATP + Decanoate (n-C10:0) => AMP + Decanoyl-ACP (n-C10:0ACP) + Diphosphate | cytoplasm | 6.2.1.20 | aas [b2836] and acpP [b1094] | -
fatty-acyl-ACP hydrolase | Decanoyl-ACP (n-C10:0ACP) + H2O => acyl carrier protein + Decanoate (n-C10:0) + H+ | cytoplasm | 3.1.2.21 | acpH [b0404] | -
acyl-[acyl-carrier-protein] synthetase  (n-C8:0) | acyl carrier protein + ATP + octanoate (n-C8:0) => AMP + Octanoyl-ACP (n-C8:0ACP) + Diphosphate | cytoplasm | 6.2.1. | aas [b2836] and acpP [b1094] | -
fatty-acyl-ACP hydrolase | H2O + Octanoyl-ACP (n-C8:0ACP) => acyl carrier protein + H+ + octanoate (n-C8:0) | cytoplasm | 3.1.2.21 | acpH [b0404] | -
enoyl-[acyl-carrier-protein] reductase (NADPH) (n-C16:1) | H+ + NADPH + trans-3-cis-9-palmitoleoyl-[acyl-carrier protein] => cis-hexadec-9-enoyl-[acyl-carrier protein] (n-C16:1) + NADP+ | cytoplasm | 1.3.1.10 | fabI [b1288] | -
fatty-acyl-ACP hydrolase | H2O + cis-tetradec-7-enoyl-[acyl-carrier protein] (n-C14:1) => acyl carrier protein + H+ + tetradecenoate (n-C14:1) | cytoplasm | 3.1.2.14 | acpH [b0404] | -
enoyl-[acyl-carrier-protein] reductase (NADPH) (n-C16:0) | H+ + NADPH + trans-Hexadec-2-enoyl-[acyl-carrier protein] => NADP+ + Palmitoyl-ACP (n-C16:0ACP) | cytoplasm | 1.3.1.10 | fabI [b1288] | -
enoyl-[acyl-carrier-protein] reductase (NADPH) (n-C14:0) | H+ + NADPH + trans-Tetradec-2-enoyl-[acyl-carrier protein] => Myristoyl-ACP (n-C14:0ACP) + NADP+ | cytoplasm | 2.3.1.86 | fabI [b1288] | -
enoyl-[acyl-carrier-protein] reductase (NADPH) (n-C12:0) | H+ + NADPH + trans-Dodec-2-enoyl-[acyl-carrier protein] => Dodecanoyl-ACP (n-C12:0ACP) + NADP+ | cytoplasm | 2.3.1.86 | fabI [b1288] | -
enoyl-[acyl-carrier-protein] reductase (NADPH) (n-C10:0) | H+ + NADPH + trans-Dec-2-enoyl-[acyl-carrier protein] => Decanoyl-ACP (n-C10:0ACP) + NADP+ | cytoplasm | 2.3.1.86 | fabI [b1288] | -
trans-2-decenoyl-ACP isomerase | trans-Dec-2-enoyl-[acyl-carrier protein] <=> cis-dec-3-enoyl-[acyl-carrier protein] (n-C10:1) | cytoplasm | - | fabA [b0954] | -
3-oxoacyl-[acyl-carrier-protein] synthase (n-C12:1) | cis-dec-3-enoyl-[acyl-carrier protein] (n-C10:1) + H+ + Malonyl-[acyl-carrier protein] => 3-oxo-cis-dodec-5-enoyl-[acyl-carrier protein] + acyl carrier protein + CO2 | cytoplasm | 2.3.1.41 | fabB [b2323] | -
3-oxoacyl-[acyl-carrier-protein] reductase (n-C12:1) | 3-oxo-cis-dodec-5-enoyl-[acyl-carrier protein] + H+ + NADPH => (R)-3-hydroxy-cis-dodec-5-enoyl-[acyl-carrier protein] + NADP+ | cytoplasm | 1.1.1.100 | fabG [b1093] | -
3-hydroxyacyl-[acyl-carrier-protein] dehydratase (n-C12:1) | (R)-3-hydroxy-cis-dodec-5-enoyl-[acyl-carrier protein] => H2O + trans-3-cis-5-dodecenoyl-[acyl-carrier protein] | cytoplasm | 4.2.1.61 | fabZ [b0180] or fabA [b0954] | -
enoyl-[acyl-carrier-protein] reductase (NADH) (n-C12:1) | H+ + NADH + trans-3-cis-5-dodecenoyl-[acyl-carrier protein] => cis-dodec-5-enoyl-[acyl-carrier protein] (n-C12:1) + NAD+ | cytoplasm | 1.3.1.9 | fabI [b1288] | -
3-oxoacyl-[acyl-carrier-protein] synthase (n-C14:1) | cis-dodec-5-enoyl-[acyl-carrier protein] (n-C12:1) + H+ + Malonyl-[acyl-carrier protein] => 3-oxo-cis-myristol-7-eoyl-[acyl-carrier protein] + acyl carrier protein + CO2 | cytoplasm | 2.3.1.41 | fabB [b2323] | -
3-oxoacyl-[acyl-carrier-protein] reductase (n-C14:1) | 3-oxo-cis-myristol-7-eoyl-[acyl-carrier protein] + H+ + NADPH => (R)-3-hydroxy-cis-myristol-7-eoyl-[acyl-carrier protein] + NADP+ | cytoplasm | 1.1.1.100 | fabG [b1093] | -
3-hydroxyacyl-[acyl-carrier-protein] dehydratase (n-C14:1) | (R)-3-hydroxy-cis-myristol-7-eoyl-[acyl-carrier protein] => H2O + trans-3-cis-7-myristoleoyl-[acyl-carrier protein] | cytoplasm | 4.2.1.61 | fabA [b0954] or fabZ [b0180] | -
enoyl-[acyl-carrier-protein] reductase (NADH) (n-C14:1) | H+ + NADH + trans-3-cis-7-myristoleoyl-[acyl-carrier protein] => NAD+ + cis-tetradec-7-enoyl-[acyl-carrier protein] (n-C14:1) | cytoplasm | 1.3.1.9 | fabI [b1288] | -
enoyl-[acyl-carrier-protein] reductase (NADPH) (n-C14:1) | H+ + NADPH + trans-3-cis-7-myristoleoyl-[acyl-carrier protein] => NADP+ + cis-tetradec-7-enoyl-[acyl-carrier protein] (n-C14:1) | cytoplasm | 1.3.1.10 | fabI [b1288] | -
enoyl-[acyl-carrier-protein] reductase (NADPH) (n-C12:1) | H+ + NADPH + trans-3-cis-5-dodecenoyl-[acyl-carrier protein] => cis-dodec-5-enoyl-[acyl-carrier protein] (n-C12:1) + NADP+ | cytoplasm | 1.3.1.10 | fabI [b1288] | -
enoyl-[acyl-carrier-protein] reductase (NADPH) (n-C8:0) | H+ + NADPH + trans-Oct-2-enoyl-[acyl-carrier protein] => NADP+ + Octanoyl-ACP (n-C8:0ACP) | cytoplasm | 2.3.1.86 | fabI [b1288] | -
enoyl-[acyl-carrier-protein] reductase (NADPH) (n-C6:0) | H+ + NADPH + trans-Hex-2-enoyl-[acyl-carrier protein] => Hexanoyl-ACP (n-C6:0ACP) + NADP+ | cytoplasm | 2.3.1.86 | fabI [b1288] | -
enoyl-[acyl-carrier-protein] reductase (NADPH) (n-C4:0) | But-2-enoyl-[acyl-carrier protein] + H+ + NADPH => Butyryl-ACP (n-C4:0ACP) + NADP+ | cytoplasm | 2.3.1.86 | fabI [b1288] | -
D-alanine-D-alanine ligase (reversible) | 2 D-Alanine + ATP <=> ADP + D-Alanyl-D-alanine + H+ + Phosphate | cytoplasm | 6.3.2.4 | ddlA [b0381] or ddlB [b0092] | -
UDP-N-acetylmuramoyl-L-alanyl-D-glutamyl-meso-2,6-diaminopimeloyl-D-alanyl-D-alanine synthetase | D-Alanyl-D-alanine + ATP + UDP-N-acetylmuramoyl-L-alanyl-D-gamma-glutamyl-meso-2,6-diaminopimelate => ADP + H+ + Phosphate + UDP-N-acetylmuramoyl-L-alanyl-D-glutamyl-meso-2,6-diaminopimeloyl-D-alanyl-D-alanine | cytoplasm | 6.3.2.10 | murF [b0086] | -
phospho-N-acetylmuramoyl-pentapeptide-transferase (meso-2,6-diaminopimelate) | Undecaprenyl phosphate + UDP-N-acetylmuramoyl-L-alanyl-D-glutamyl-meso-2,6-diaminopimeloyl-D-alanyl-D-alanine => Undecaprenyl-diphospho-N-acetylmuramoyl-L-alanyl-D-glutamyl-meso-2,6-diaminopimeloyl-D-alanyl-D-alanine + UMP | cytoplasm | 2.7.8.13 | mraY [b0087] | -
UDP-N-acetylglucosamine-N-acetylmuramyl-(pentapeptide)pyrophosphoryl-undecaprenol N-acetylglucosamine transferase | UDP-N-acetyl-D-glucosamine + Undecaprenyl-diphospho-N-acetylmuramoyl-L-alanyl-D-glutamyl-meso-2,6-diaminopimeloyl-D-alanyl-D-alanine => H+ + Undecaprenyl-diphospho-N-acetylmuramoyl-(N-acetylglucosamine)-L-ala-D-glu-meso-2,6-diaminopimeloyl-D-ala-D-ala + UDP | cytoplasm | 2.4.1.227 | murG [b0090] | -
Ethanolamine ammonia-lyase | Ethanolamine => Acetaldehyde + Ammonium | cytoplasm | 4.3.1.7 | eutC [b2440] and eutB [b2441] | -
fatty-acid-CoA ligase (decanoate transport via vectoral Co-A coupling) | ATP [cytoplasm] + CoA [cytoplasm] + Decanoate (n-C10:0) [periplasm] + H+ [periplasm] => AMP [cytoplasm] + Decanoyl-CoA (n-C10:0CoA) [cytoplasm] + H+ [cytoplasm] + Diphosphate [cytoplasm] | several | - | fadD [b1805] or fadK [b1701] | -
fatty-acid-CoA thioesterase (decanoate) | Decanoyl-CoA (n-C10:0CoA) + H2O => CoA + Decanoate (n-C10:0) + H+ | cytoplasm | 3.1.2.2 | tesB [b0452] | -
fatty-acid-CoA ligase (dodecanoate transport via vectoral Co-A coupling) | ATP [cytoplasm] + CoA [cytoplasm] + Dodecanoate (n-C12:0) [periplasm] + H+ [periplasm] => AMP [cytoplasm] + Dodecanoyl-CoA (n-C12:0CoA) [cytoplasm] + H+ [cytoplasm] + Diphosphate [cytoplasm] | several | - | fadK [b1701] or fadD [b1805] | -
fatty-acid-CoA thioesterase (dodecanoate) | Dodecanoyl-CoA (n-C12:0CoA) + H2O => CoA + Dodecanoate (n-C12:0) + H+ | cytoplasm | 3.1.2.2 | tesB [b0452] | -
fatty-acid-CoA ligase (tetradecanoate transport via vectoral Co-A coupling) | ATP [cytoplasm] + CoA [cytoplasm] + H+ [periplasm] + tetradecanoate (n-C14:0) [periplasm] => AMP [cytoplasm] + H+ [cytoplasm] + Diphosphate [cytoplasm] + Tetradecanoyl-CoA (n-C14:0CoA) [cytoplasm] | several | - | fadK [b1701] or fadD [b1805] | -
fatty-acid-CoA thioesterase (tetradecanoate) | H2O + Tetradecanoyl-CoA (n-C14:0CoA) => CoA + H+ + tetradecanoate (n-C14:0) | cytoplasm | 3.1.2.2 | tesB [b0452] | -
fatty-acid-CoA ligase (tetradecenoate transport via vectoral Co-A coupling) | ATP [cytoplasm] + CoA [cytoplasm] + H+ [periplasm] + tetradecenoate (n-C14:1) [periplasm] => AMP [cytoplasm] + H+ [cytoplasm] + Diphosphate [cytoplasm] + Tetradecenoyl-CoA (n-C14:1CoA) [cytoplasm] | several | - | fadK [b1701] or fadD [b1805] | -
fatty-acid-CoA thioesterase (tetradecenoate) | H2O + Tetradecenoyl-CoA (n-C14:1CoA) => CoA + H+ + tetradecenoate (n-C14:1) | cytoplasm | - | tesB [b0452] | -
fatty-acid-CoA ligase (hexadecanoate transport via vectoral Co-A coupling) | ATP [cytoplasm] + CoA [cytoplasm] + H+ [periplasm] + Hexadecanoate (n-C16:0) [periplasm] => AMP [cytoplasm] + H+ [cytoplasm] + Palmitoyl-CoA (n-C16:0CoA) [cytoplasm] + Diphosphate [cytoplasm] | several | - | fadK [b1701] or fadD [b1805] | -
fatty-acid-CoA thioesterase (hexadecanoate) | H2O + Palmitoyl-CoA (n-C16:0CoA) => CoA + H+ + Hexadecanoate (n-C16:0) | cytoplasm | 3.1.2.2, 3.1.2.22 | tesB [b0452] | -
fatty-acid-CoA ligase (hexadecenoate transport via vectoral Co-A coupling) | ATP [cytoplasm] + CoA [cytoplasm] + H+ [periplasm] + Hexadecenoate (n-C16:1) [periplasm] => AMP [cytoplasm] + H+ [cytoplasm] + Hexadecenoyl-CoA (n-C16:1CoA) [cytoplasm] + Diphosphate [cytoplasm] | several | - | fadD [b1805] or fadK [b1701] | -
fatty-acid-CoA thioesterase (hexadecenoate) | H2O + Hexadecenoyl-CoA (n-C16:1CoA) => CoA + H+ + Hexadecenoate (n-C16:1) | cytoplasm | - | tesB [b0452] | -
fatty-acid-CoA ligase (octadecanoate transport via vectoral Co-A coupling) | ATP [cytoplasm] + CoA [cytoplasm] + H+ [periplasm] + octadecanoate (n-C18:0) [periplasm] => AMP [cytoplasm] + H+ [cytoplasm] + Diphosphate [cytoplasm] + Stearoyl-CoA (n-C18:0CoA) [cytoplasm] | several | - | fadK [b1701] or fadD [b1805] | -
fatty-acid-CoA thioesterase (octadecanoate) | H2O + Stearoyl-CoA (n-C18:0CoA) => CoA + H+ + octadecanoate (n-C18:0) | cytoplasm | 3.1.2.2 | tesB [b0452] | -
fatty-acid-CoA ligase (octadecenoate transport via vectoral Co-A coupling) | ATP [cytoplasm] + CoA [cytoplasm] + H+ [periplasm] + octadecenoate (n-C18:1) [periplasm] => AMP [cytoplasm] + H+ [cytoplasm] + Octadecenoyl-CoA (n-C18:1CoA) [cytoplasm] + Diphosphate [cytoplasm] | several | - | fadD [b1805] or fadK [b1701] | -
fatty-acid-CoA thioesterase (octadecenoate) | H2O + Octadecenoyl-CoA (n-C18:1CoA) => CoA + H+ + octadecenoate (n-C18:1) | cytoplasm | - | tesB [b0452] | -
fatty-acid-CoA ligase (hexanoate transport via vectoral Co-A coupling) | ATP [cytoplasm] + CoA [cytoplasm] + H+ [periplasm] + Hexanoate (n-C6:0) [periplasm] => AMP [cytoplasm] + H+ [cytoplasm] + Hexanoyl-CoA (n-C6:0CoA) [cytoplasm] + Diphosphate [cytoplasm] | several | - | fadD [b1805] or fadK [b1701] | -
fatty-acid-CoA thioesterase (hexanoate) | H2O + Hexanoyl-CoA (n-C6:0CoA) => CoA + H+ + Hexanoate (n-C6:0) | cytoplasm | - | tesB [b0452] | -
fatty-acid-CoA ligase (octanoate transport via vectoral Co-A coupling) | ATP [cytoplasm] + CoA [cytoplasm] + H+ [periplasm] + octanoate (n-C8:0) [periplasm] => AMP [cytoplasm] + H+ [cytoplasm] + Octanoyl-CoA (n-C8:0CoA) [cytoplasm] + Diphosphate [cytoplasm] | several | - | fadD [b1805] or fadK [b1701] | -
fatty-acid-CoA thioesterase (octanoate) | H2O + Octanoyl-CoA (n-C8:0CoA) => CoA + H+ + octanoate (n-C8:0) | cytoplasm | - | tesB [b0452] | -
glucosamine-1-phosphate N-acetyltransferase | Acetyl-CoA + D-Glucosamine 1-phosphate => N-Acetyl-D-glucosamine 1-phosphate + CoA + H+ | cytoplasm | 2.3.1.157, 2.3.1.4 | glmU [b3730] | -
UDP-N-acetylglucosamine diphosphorylase | N-Acetyl-D-glucosamine 1-phosphate + H+ + UTP => Diphosphate + UDP-N-acetyl-D-glucosamine | cytoplasm | 2.7.7.23 | glmU [b3730] | -
UDP-N-acetylglucosamine:undecaprenylphosphate N-acetylglucosamine -1-phosphate transferase | UDP-N-acetyl-D-glucosamine + Undecaprenyl phosphate => UMP + Undecaprenyl diphospho N-acetyl-glucosamine | cytoplasm | - | wecA [b3784] | -
UDP-N-acetyl-D-mannosaminuronic acid transferase | UDP-N-acetyl-D-mannosaminouronate + Undecaprenyl diphospho N-acetyl-glucosamine => H+ + UDP + Undecaprenyl-diphospho-N-acetylglucosamine-N-acetylmannosaminuronate | cytoplasm | 2.4.1.180 | rffM [b3794] | -
dTDP-N-4-acetamido-4,6-dideoxy-D-galactose transferase | dTDP-4-acetamido-4,6-dideoxy-D-galactose + Undecaprenyl-diphospho-N-acetylglucosamine-N-acetylmannosaminuronate => dTDP + H+ + Undecaprenyl-diphospho N-acetylglucosamine-N-acetylmannosaminuronate-N-acetamido-4,6-dideoxy-D-galactose | cytoplasm | 2.4.1.325 | wecF [b4481] | -
UDP-N-acetylglucosamine 2-epimerase | UDP-N-acetyl-D-glucosamine <=> UDP-N-acetyl-D-mannosamine | cytoplasm | 5.1.3.14 | wecB [b3786] | -
UDP-N-acetyl-D-mannosamine oxidoreductase | H2O + 2 NAD+ + UDP-N-acetyl-D-mannosamine => 3 H+ + 2 NADH + UDP-N-acetyl-D-mannosaminouronate | cytoplasm | 1.1.1.336 | wecC [b3787] | -
UDP-N-acetylglucosamine 1-carboxyvinyltransferase | Phosphoenolpyruvate + UDP-N-acetyl-D-glucosamine => Phosphate + UDP-N-acetyl-3-O-(1-carboxyvinyl)-D-glucosamine | cytoplasm | 2.5.1.7 | murA [b3189] | -
UDP-N-acetylenolpyruvoylglucosamine reductase | H+ + NADPH + UDP-N-acetyl-3-O-(1-carboxyvinyl)-D-glucosamine => NADP+ + UDP-N-acetylmuramate | cytoplasm | 1.3.1.98 | murB [b3972] | -
UDP-N-acetylmuramoyl-L-alanine synthetase | L-Alanine + ATP + UDP-N-acetylmuramate => ADP + H+ + Phosphate + UDP-N-acetylmuramoyl-L-alanine | cytoplasm | 6.3.2.8 | murC [b0091] | -
UDP-N-acetylmuramoyl-L-alanyl-D-glutamate synthetase | ATP + D-Glutamate + UDP-N-acetylmuramoyl-L-alanine => ADP + H+ + Phosphate + UDP-N-acetylmuramoyl-L-alanyl-D-glutamate | cytoplasm | 6.3.2.9 | murD [b0088] | -
UDP-N-acetylmuramoyl-L-alanyl-D-glutamyl-meso-2,6-diaminopimelate synthetase | meso-2,6-Diaminoheptanedioate + ATP + UDP-N-acetylmuramoyl-L-alanyl-D-glutamate => ADP + H+ + Phosphate + UDP-N-acetylmuramoyl-L-alanyl-D-gamma-glutamyl-meso-2,6-diaminopimelate | cytoplasm | 6.3.2.13 | murE [b0085] | -
glucose-1-phosphate thymidylyltransferase | dTTP + D-Glucose 1-phosphate + H+ => dTDPglucose + Diphosphate | cytoplasm | 2.7.7.24 | rfbA [b2039] or rffH [b3789] | -
dTDPglucose 4,6-dehydratase | dTDPglucose => dTDP-4-dehydro-6-deoxy-D-glucose + H2O | cytoplasm | 4.2.1.46 | rffG [b3788] or rfbB [b2041] | -
dTDP-4-amino-4,6-dideoxy-D-glucose transaminase | dTDP-4-dehydro-6-deoxy-D-glucose + L-Glutamate => 2-Oxoglutarate + dTDP-4-amino-4,6-dideoxy-D-galactose | cytoplasm | 2.6.1.59 | wecE [b3791] | -
dTDP-4-amino-4,6-dideoxy-D-glucose acetyltransferase | Acetyl-CoA + dTDP-4-amino-4,6-dideoxy-D-galactose => CoA + dTDP-4-acetamido-4,6-dideoxy-D-galactose + H+ | cytoplasm | 2.3.1.210 | rffC [b3790] | -
dTDP-4-dehydrorhamnose 3,5-epimerase | dTDP-4-dehydro-6-deoxy-D-glucose => dTDP-4-dehydro-6-deoxy-L-mannose | cytoplasm | 5.1.3.13 | rfbC [b2038] | -
dTDP-4-dehydrorhamnose reductase | dTDP-4-dehydro-6-deoxy-L-mannose + H+ + NADPH => dTDP-L-rhamnose + NADP+ | cytoplasm | 1.1.1.133 | rfbD [b2040] | -
UTP-glucose-1-phosphate uridylyltransferase (irreversible) | D-Glucose 1-phosphate + H+ + UTP => Diphosphate + UDPglucose | cytoplasm | 2.7.7.64, 2.7.7.9 | galU [b1236] | -
UDPglucose 6-dehydrogenase | H2O + 2 NAD+ + UDPglucose => 3 H+ + 2 NADH + UDP-D-glucuronate | cytoplasm | 1.1.1.22 | ugd [b2028] | -
glutamine-fructose-6-phosphate transaminase | D-Fructose 6-phosphate + L-Glutamine => D-Glucosamine 6-phosphate + L-Glutamate | cytoplasm | 2.6.1.16 | glmS [b3729] | -
phosphoglucosamine mutase | D-Glucosamine 1-phosphate <=> D-Glucosamine 6-phosphate | cytoplasm | 5.4.2.10 | glmM [b3176] | -
glutamate racemase | D-Glutamate <=> L-Glutamate | cytoplasm | 5.1.1.3 | murI [b3967] | -
myo-inositol 1-phosphatase | H2O + 1D-myo-Inositol 1-phosphate => myo-Inositol + Phosphate | cytoplasm | 3.1.3.25 | suhB [b2533] | -
undecaprenyl-diphosphatase | H2O + Undecaprenyl diphosphate => H+ + Phosphate + Undecaprenyl phosphate | cytoplasm | - | ybjG [b0841] or pgpB [b1278] or bacA [b3057] | -
undecaprenyl-diphosphatase (periplasm) | H2O + Undecaprenyl diphosphate => H+ + Phosphate + Undecaprenyl phosphate | periplasm | - | pgpB [b1278] or bacA [b3057] or ybjG [b0841] | -
UDPgalactopyranose mutase | UDPgalactose => UDP-D-galacto-1,4-furanose | cytoplasm | 5.4.99.9 | glf [b2036] | -
GDP-4-dehydro-6-deoxy-D-mannose epimerase | GDP-4-dehydro-6-deoxy-D-mannose => GDP-4-oxo-L-fucose | cytoplasm | 5 | fcl [b2052] | -
GDP-4-oxo-L-fucose reductase | GDP-4-oxo-L-fucose + H+ + NADPH => GDP-L-fucose + NADP+ | cytoplasm | 1.1.1.271 | fcl [b2052] | -
GDP-mannose mannosyl hydrolase | GDP-D-mannose + H2O => GDP + H+ + D-Mannose | cytoplasm | - | gmm [b2051] | -
GDP-mannose phyrophosphatase | GDP-D-mannose + H2O => GMP + 2 H+ + D-Mannose 1-phosphate | cytoplasm | 3.6.1.-, 3.6.1.21 | nudK [b2467] | -
mannose-1-phosphate guanylyltransferase (GDP) | GDP + H+ + D-Mannose 1-phosphate => GDP-D-mannose + Phosphate | cytoplasm | 2.7.7.22 | cpsB [b2049] | -
GDP-D-mannose dehydratase | GDP-D-mannose => GDP-4-dehydro-6-deoxy-D-mannose + H2O | cytoplasm | 4.2.1.47 | gmd [b2053] | -

Genes: fabA, fabZ, fabG, fabB, fabF, aas, acpP, wecF, wecA, rffM, ddlA, ddlB, fabI, eutC, eutB, acpH, tesB, fadD, fadK, glmU, rfbA, rffH, galU, fcl, gmm, nudK, glmS, murI, gmd, cpsB, suhB, mraY, glmM, rffC, wecE, rfbC, rfbD, rffG, rfbB, murE, wecC, wecB, murA, murG, murD, murC, murB, ybjG, pgpB, bacA, glf, ugd, murF

Subsystem: Cell Envelope Biosynthesis